One subsystem of Model Exported from COBRA Toolbox (hongzhonglu/yeast_GEM_multi_omics_analysis), a genome-scale metabolic model of Saccharomyces cerevisiae S288C: 110 reactions and 26 genes.

1. 3-hexaprenyl-4,5-dihydroxybenzoate transport
   3-hexaprenyl-4,5-dihydroxybenzoic acid (s_0212) <=> 3-hexaprenyl-4,5-dihydroxybenzoic acid (s_0213)  (cytoplasm)

2. ADP/ATP transporter
   ADP (s_0394) + ATP (s_0437) <=> ADP (s_0397) + ATP (s_0434)  (cytoplasm)
   Genes: PET9 or AAC3 or AAC1

3. coenzyme A transport
   CoA (s_0529) => CoA (s_0532)  (cytoplasm)
   Genes: LEU5

4. CTP transport
   CMP (s_0528) + CTP (s_0539) + H+ (s_0794) => CMP (s_0526) + CTP (s_0541) + H+ (s_0799)  (cytoplasm)
   Genes: RIM2

5. CTP/CMP antiport
   CMP (s_0528) + CTP (s_0539) + 2 H+ (s_0794) => CMP (s_0526) + CTP (s_0541) + 2 H+ (s_0799)  (cytoplasm)
   Genes: RIM2

6. D-lactate transport
   (R)-lactate (s_0025) + H+ (s_0794) => (R)-lactate (s_0027) + H+ (s_0799)  (cytoplasm)

7. D-lactate/pyruvate antiport
   (R)-lactate (s_0025) + pyruvate (s_1401) <=> (R)-lactate (s_0027) + pyruvate (s_1399)  (cytoplasm)

8. iron (II) transport
   iron(2+) (s_0924) => iron(2+) (s_0926)  (cytoplasm)
   Genes: MRS3 or MRS4

9. isopentenyl diphosphate transport
   isopentenyl diphosphate (s_0943) <=> isopentenyl diphosphate (s_0945)  (cytoplasm)

10. L-glutamate transport
   L-glutamate (s_0991) => L-glutamate (s_0993)  (cytoplasm)
   Genes: AGC1

11. malate transport
   (S)-malate (s_0066) + phosphate (s_1326) => (S)-malate (s_0068) + phosphate (s_1322)  (cytoplasm)
   Genes: DIC1

12. NAD transport
   NAD (s_1198) => NAD (s_1200)  (cytoplasm)
   Genes: YEA6 or YIA6

13. ornithine transport
   H+ (s_0794) + ornithine (s_1268) => H+ (s_0799) + ornithine (s_1266)  (cytoplasm)
   Genes: ORT1

14. pentaprenyl diphosphate transport
   pentaprenyl diphosphate (s_1311) <=> pentaprenyl diphosphate (s_1313)  (cytoplasm)

15. phosphate transport
   H+ (s_0794) + phosphate (s_1322) => H+ (s_0799) + phosphate (s_1326)  (cytoplasm)
   Genes: PIC2 or MIR1

16. succinate transport
   phosphate (s_1326) + succinate (s_1458) => phosphate (s_1322) + succinate (s_1460)  (cytoplasm)
   Genes: DIC1

17. succinate-fumarate transport
   fumarate (s_0727) + succinate (s_1458) => fumarate (s_0725) + succinate (s_1460)  (cytoplasm)
   Genes: SFC1

18. UTP transport
   FMN (s_0716) + H+ (s_0794) + UMP (s_1547) + UTP (s_1559) => FMN (s_0714) + H+ (s_0799) + UMP (s_1545) + UTP (s_1560)  (cytoplasm)
   Genes: RIM2

19. UTP/UMP antiport
   2 H+ (s_0794) + UMP (s_1547) + UTP (s_1559) => 2 H+ (s_0799) + UMP (s_1545) + UTP (s_1560)  (cytoplasm)
   Genes: RIM2

20. 2-dehydro-3-deoxy-D-arabino-heptonate7-phohsphate transport
   7-phospho-2-dehydro-3-deoxy-D-arabino-heptonic acid (s_0349) <=> 7-phospho-2-dehydro-3-deoxy-D-arabino-heptonic acid (s_0350)  (cytoplasm)

21. 2-dehydropantoate transport
   2-dehydropantoate (s_0149) <=> 2-dehydropantoate (s_0150)  (cytoplasm)

22. 2-isopropylmalate transport
   2-isopropylmalate (s_0162) <=> 2-isopropylmalate (s_0164)  (cytoplasm)
   Genes: OAC1

23. 2-methyl-1-butanol transport
   2-methylbutanol (s_0169) <=> 2-methylbutanol (s_0171)  (cytoplasm)

24. 2-methylbutanal transport
   2-methylbutanal (s_0166) <=> 2-methylbutanal (s_0168)  (cytoplasm)

25. 2-methylpropanal transport
   isobutyraldehyde (s_0937) <=> isobutyraldehyde (s_0939)  (cytoplasm)

26. 2-oxobutanoate transporter
   2-oxobutanoate (s_0178) <=> 2-oxobutanoate (s_0179)  (cytoplasm)
   Genes: AQR1 or JEN1

27. 2-phenylethanol transport
   2-phenylethanol (s_0187) <=> 2-phenylethanol (s_0185)  (cytoplasm)

28. 3-carboxy-4-methyl-2-oxopentanoate transport
   (2S)-2-isopropyl-3-oxosuccinate (s_0010) <=> (2S)-2-isopropyl-3-oxosuccinate (s_0011)  (cytoplasm)

29. 3-methyl-2-oxopentanoate transport
   (S)-3-methyl-2-oxopentanoate (s_0056) <=> (S)-3-methyl-2-oxopentanoate (s_0060)  (cytoplasm)

30. 3-methylbutanal transport
   3-methylbutanal (s_0234) <=> 3-methylbutanal (s_0236)  (cytoplasm)
   Note: MetaNetX ID curated (PR #220)

31. 3-octaprenyl-4-hydroxybenzoate transport
   3-hexaprenyl-4-hydroxybenzoic acid (s_0215) <=> 3-hexaprenyl-4-hydroxybenzoic acid (s_0216)  (cytoplasm)

32. 4-aminobenzoate transport
   4-aminobenzoate (s_0271) <=> 4-aminobenzoate (s_0273)  (cytoplasm)

33. 4-aminobutanal transport
   4-aminobutanal (s_0274) <=> 4-aminobutanal (s_0275)  (cytoplasm)

34. 4-aminobutyrate transport
   gamma-aminobutyrate (s_0734) <=> gamma-aminobutyrate (s_0738)  (cytoplasm)

35. 4-hydroxy-2-oxoglutarate transport
   4-hydroxy-2-oxoglutarate (s_0282) <=> 4-hydroxy-2-oxoglutarate (s_0283)  (cytoplasm)

36. 4-hydroxybenzoate transport
   4-hydroxybenzoate (s_0286) <=> 4-hydroxybenzoate (s_0287)  (cytoplasm)

37. 5-aminolevulinate transport
   5-aminolevulinate (s_0315) <=> 5-aminolevulinate (s_0317)  (cytoplasm)

38. acetaldehyde transport
   acetaldehyde (s_0361) <=> acetaldehyde (s_0359)  (cytoplasm)

39. adenine transport
   adenine (s_0383) <=> adenine (s_0385)  (cytoplasm)

40. asparagine transport
   L-asparagine (s_0969) => L-asparagine (s_0971)  (cytoplasm)
   Genes: GNP1

41. CO2 transport
   CO2 (s_0456) <=> CO2 (s_0460)  (cytoplasm)

42. D-erythrose 4-phosphate transport
   D-erythrose 4-phosphate (s_0551) <=> D-erythrose 4-phosphate (s_0552)  (cytoplasm)

43. dhnpt transport
   7,8-dihydroneopterin (s_0343) <=> 7,8-dihydroneopterin (s_0344)  (cytoplasm)

44. dihydrofolate transport
   dihydrofolic acid (s_0625) <=> dihydrofolic acid (s_0626)  (cytoplasm)

45. dihydropteroate transport
   7,8-dihydropteroate (s_0347) <=> 7,8-dihydropteroate (s_0348)  (cytoplasm)
   Note: MetaNetX ID curated (PR #220)

46. dihydroxyacetone phosphate transport
   dihydroxyacetone phosphate (s_0632) <=> dihydroxyacetone phosphate (s_0629)  (cytoplasm)

47. ethanol transport, mitochondrial
   ethanol (s_0680) <=> ethanol (s_0682)  (cytoplasm)

48. farnesyl diphosphate transport
   farnesyl diphosphate (s_0190) <=> farnesyl diphosphate (s_0191)  (cytoplasm)

49. formate transport
   formate (s_0724) => formate (s_0722)  (cytoplasm)

50. glycerol-3-phosphate shuttle
   glycerol 3-phosphate (s_0767) <=> glycerol 3-phosphate (s_0770)  (cytoplasm)

51. glycine transport
   L-glycine (s_1003) <=> L-glycine (s_1005)  (cytoplasm)
   Genes: YMC1

52. glycoaldehyde transport
   glycolaldehyde (s_0775) <=> glycolaldehyde (s_0777)  (cytoplasm)

53. guanine transport
   guanine (s_0787) <=> guanine (s_0789)  (cytoplasm)

54. guanosine transport
   guanosine (s_0790) => guanosine (s_0792)  (cytoplasm)

55. hydroxymethylglutaryl-CoA transport
   3-hydroxy-3-methylglutaryl-CoA (s_0218) <=> 3-hydroxy-3-methylglutaryl-CoA (s_0221)  (cytoplasm)

56. indole-3-acetaldehyde transport
   indol-3-ylacetaldehyde (s_0850) <=> indol-3-ylacetaldehyde (s_0852)  (cytoplasm)

57. indole-3-acetate transport
   indole-3-acetate (s_0853) <=> indole-3-acetate (s_0854)  (cytoplasm)

58. isoamyl alcohol transport
   isoamylol (s_0929) <=> isoamylol (s_0931)  (cytoplasm)

59. isobutyl alcohol transport
   isobutanol (s_0932) <=> isobutanol (s_0934)  (cytoplasm)

60. L-alanine transport
   L-alanine (s_0957) => L-alanine (s_0955)  (cytoplasm)

61. L-erythro-4-hydroxyglutamate transport
   erythro-4-hydroxy-L-glutamic acid (s_0677) <=> erythro-4-hydroxy-L-glutamic acid (s_0678)  (cytoplasm)

62. L-isoleucine transport
   L-isoleucine (s_1018) => L-isoleucine (s_1016)  (cytoplasm)

63. L-proline transport
   L-proline (s_1035) <=> L-proline (s_1037)  (cytoplasm)

64. methionine transport
   L-methionine (s_1031) => L-methionine (s_1029)  (cytoplasm)
   Genes: GNP1

65. NH3 transport
   ammonium (s_0419) <=> ammonium (s_0421)  (cytoplasm)

66. O2 transport
   oxygen (s_1275) <=> oxygen (s_1278)  (cytoplasm)

67. panthetheine 4'-phosphate transport
   pantetheine 4'-phosphate (s_1307) <=> pantetheine 4'-phosphate (s_1308)  (cytoplasm)

68. phenylacetaldehyde transport
   phenylacetaldehyde (s_1318) <=> phenylacetaldehyde (s_1320)  (cytoplasm)

69. phenylalanine transport
   L-phenylalanine (s_1032) => L-phenylalanine (s_1034)  (cytoplasm)

70. protoporphyrinogen IX transport
   protoporphyrinogen (s_1384) <=> protoporphyrinogen (s_1385)  (cytoplasm)

71. PRPP transport
   PRPP (s_1386) <=> PRPP (s_1387)  (cytoplasm)

72. pyrophosphate transport
   diphosphate (s_0633) <=> diphosphate (s_0636)  (cytoplasm)

73. quinolinate transport
   quinolinate (s_1403) <=> quinolinate (s_1404)  (cytoplasm)

74. riboflavin transport
   riboflavin (s_1405) => riboflavin (s_1407)  (cytoplasm)

75. S-adenosyl-L-homocysteine transport
   S-adenosyl-L-homocysteine (s_1413) <=> S-adenosyl-L-homocysteine (s_1415)  (cytoplasm)

76. serine transport
   L-serine (s_1039) <=> L-serine (s_1042)  (cytoplasm)
   Genes: GNP1

77. threonine transport
   L-threonine (s_1045) => L-threonine (s_1047)  (cytoplasm)
   Genes: GNP1

78. tryptophan transport
   L-tryptophan (s_1048) => L-tryptophan (s_1050)  (cytoplasm)

79. tryptophol transport
   tryptophol (s_1529) <=> tryptophol (s_1531)  (cytoplasm)

80. tyrosine transport
   L-tyrosine (s_1051) => L-tyrosine (s_1053)  (cytoplasm)

81. valine transport
   L-valine (s_1056) <=> L-valine (s_1058)  (cytoplasm)

82. water diffusion
   H2O (s_0803) <=> H2O (s_0807)  (cytoplasm)

83. proton leak
   H+ (s_0794) => H+ (s_0799)  (cytoplasm)

84. heme a transport
   heme a (s_0811) <=> heme a (s_3714)  (cytoplasm)

85. Magnesium transporter MRS2, mitochondrial (RNA-splicing protein MRS2)
   Mg(2+) (s_4013) <=> Mg(2+) (s_4014)  (cytoplasm)
   Genes: MRS2 or MFM1
   Note: added after new annotation (PR #142)

86. N-acetyl-L-glutamate transport
   N-acetyl-L-glutamate (s_4173) <=> N-acetyl-L-glutamate (s_1192)  (cytoplasm)
   Note: added after the Biolog update (PR #149); N-acetyl-L-glutamate_N Source

87. nicotinate transport
   H+ (s_0794) + nicotinate (s_1219) <=> H+ (s_0799) + nicotinate (s_1221)  (cytoplasm)

88. propionyl-CoA transport
   ATP + H2O + propionyl-CoA => ADP + H+ + phosphate + propionyl-CoA  (cytoplasm)
   Note: added after Gapfilling (PR #185); unknown transporter

89. oleate transport
   oleate (s_1260) <=> oleate (s_3677)  (cytoplasm)

90. L-glutamine transport
   L-glutamine (s_0999) <=> L-glutamine (s_3755)  (cytoplasm)

91. O-acetyl-L-serine transport
   O-acetyl-L-serine (s_1234) <=> O-acetyl-L-serine (s_3905)  (cytoplasm)

92. hydrogen sulfide transport
   hydrogen sulfide (s_0841) <=> hydrogen sulfide (s_3906)  (cytoplasm)

93. L-cysteinylglycine transport
   H+ (s_0794) + L-cysteinylglycine (s_0983) <=> H+ (s_0799) + L-cysteinylglycine (s_3925)  (cytoplasm)

94. thiosulfate transport
   thiosulfate (s_4113) <=> thiosulfate (s_4010)  (cytoplasm)

95. sulphite transport
   sulphite (s_1469) <=> sulphite (s_4011)  (cytoplasm)

96. ethyl hexanoate transport, mitochondrial
   ethyl hexanoate (s_4212) <=> ethyl hexanoate (s_4221)  (cytoplasm)
   Note: added for FA ester pathways (PR #190)

97. ethyl octanoate transport, mitochondrial
   ethyl octanoate (s_4214) <=> ethyl octanoate (s_4222)  (cytoplasm)
   Note: added for FA ester pathways (PR #190)

98. ethyl butanoate transport, mitochondrial
   ethyl butanoate (s_4216) <=> ethyl butanoate (s_4223)  (cytoplasm)
   Note: added for FA ester pathways (PR #190)

99. hexyl acetate transport, mitochondrial
   hexyl acetate (s_4218) => hexyl acetate (s_4224)  (cytoplasm)
   Note: added for FA ester pathways (PR #190)

100. ethyl decanoate transport, mitochondrial
   ethyl decanoate (s_4220) => ethyl decanoate (s_4225)  (cytoplasm)
   Note: added for FA ester pathways (PR #190)

101. ethyl acetate transport, mitochondrial
   ethyl acetate (s_4231) => ethyl acetate (s_0685)  (cytoplasm)
   Note: added for FA ester pathways (PR #190)

102. 1-propyl alcohol transport, mitochondrial
   propanol (s_4235) <=> propanol (s_4233)  (cytoplasm)
   Note: added for FA ester pathways (PR #190)

103. methionol transport, mitochondrial
   methionol (s_4241) <=> methionol (s_4239)  (cytoplasm)
   Note: added for FA ester pathways (PR #190)

104. tyrosol transport, mitochondrial
   tyrosol (s_4247) <=> tyrosol (s_4245)  (cytoplasm)
   Note: added for FA ester pathways (PR #190)

105. ethyl propionate transport, mitochondrial
   ethyl propionate (s_4253) <=> ethyl propionate (s_4261)  (cytoplasm)
   Note: added for FA ester pathways (PR #190)

106. polyphosphate transport, c-m
   H+ (s_0794) + polyphosphate (s_4018) <=> H+ (s_0799) + polyphosphate (s_4291)  (cytoplasm)
   Note: Volatile esters and polyphosphate curation (PR #337)

107. 2-oxoadipate and 2-oxoglutarate transport
   2-oxoadipic acid (s_0177) + 2-oxoglutarate (s_0180) <=> 2-oxoadipic acid (s_0176) + 2-oxoglutarate (s_0182)  (cytoplasm)
   Genes: ODC2 or ODC1

108. AKG transporter, mitochonrial
   2-oxoglutarate (s_0180) + citrate (s_0524) <=> 2-oxoglutarate (s_0182) + citrate (s_0522)  (cytoplasm)
   Genes: YHM2

109. oxoglutarate/malate exchange
   (S)-malate (s_0066) + 2-oxoglutarate (s_0182) => (S)-malate (s_0068) + 2-oxoglutarate (s_0180)  (cytoplasm)
   Genes: ODC2 or ODC1

110. citrate transport
   citrate (s_0522) + phosphoenolpyruvate (s_1361) <=> citrate (s_0524) + phosphoenolpyruvate (s_1360)  (cytoplasm)
   Genes: CTP1

Genes: ODC2, ODC1, PET9, AAC3, AAC1, YHM2, CTP1, LEU5, RIM2, MRS3, MRS4, AGC1, DIC1, YEA6, YIA6, ORT1, PIC2, MIR1, SFC1, OAC1, AQR1, JEN1, GNP1, YMC1, MRS2, MFM1

Subsystem: Transport [c, m]